One subsystem of 1407463.3 (emmamglass/PATHGENN), a genome-scale metabolic model of Helicobacter pylori BM012S: 3 reactions and 1 gene.
The model file names no subsystems; reactions are grouped by the subsystem or pathway that their identifiers have in BiGG, VMH, KEGG or MetaCyc, so a group may be only a fragment of its pathway.

- Limonene + NADPH + O2 + H+ → (-)-trans-Carveol + H2O + NADP in the cytosol. (-)-Limonene,NADPH:oxygen oxidoreductase (6-hydroxylating) (EC 1.14.13.48), encoded by ag:AAC25032.
- NADP + (-)-trans-Carveol ⇌ Carvol + NADPH + H+ in the cytosol. Carveol Dehydrogenase (EC 1.1.1.243), encoded by ag:AAC25032.
- NADPH + O2 + H+ + Limonene → Perillyl alcohol + H2O + NADP in the cytosol. (-)-Limonene,NADPH:oxygen oxidoreductase (7-hydroxylating) (EC 1.14.13.49), encoded by ag:AAC25032.

Subsystem: Monoterpenoid biosynthesis